# De Novo Triacylglycerol Biosynthesis TG(22:0/i-24:0/16:0) (PW163356)

Organism: Bos taurus
Category: Metabolic
Propagated by homology from PW037705

## Summary
A triglyceride (TG, triacylglycerol, TAG, or triacylglyceride) is an ester derived from glycerol and three fatty acids. Triglycerides are the main constituents of body fat in humans and other animals, as well as vegetable fat. They are also present in the blood to enable the bidirectional transference of adipose fat and blood glucose from the liver, and are a major component of human skin oils. (Wikipedia) De novo biosynthesis of triglycerides is also known as the phosphatidic acid pathway, and it is mainly associated with the liver and adipose tissue. All membrane-localized enzymes are coloured dark green in the image. First, dihydroxyacetone phosphate (or glycerone phosphate) from glycolysis is used by the cytosolic enzyme glycerol-3-phosphate dehydrogenase [NAD(+)] to synthesize sn-glycerol 3-phosphate. Second, the mitochondrial outer membrane enzyme glycerol-3-phosphate acyltransferase esterifies an acyl-group to the sn-1 position of sn-glycerol 3-phosphate to form 1-acyl-sn-glycerol 3-phosphate (lysophosphatidic acid or LPA). The next three steps are localized to the endoplasmic reticulum membrane. The enzyme 1-acyl-sn-glycerol-3-phosphate acyltransferase converts LPA into phosphatidic acid (1,2-diacyl-sn-glycerol 3-phosphate) by esterifying an acyl-group to the sn-2 position of the glycerol backbone. Next, magnesium-dependent phosphatidate phosphatase catalyzes the conversion of phosphatidic acid into diacylglycerol. Last, the enzyme diacylglycerol O-acyltransferase synthesizes triacylglycerol from diacylglycerol and a fatty acyl-CoA.

## Reactions among these elements
1. Dihydroxyacetone phosphate + NADH => Glycerol 3-phosphate + NAD; catalysed by Glycerol-3-phosphate dehydrogenase [NAD(+)], cytoplasmic (GPD1)
2. Docosanoyl-CoA + Glycerol 3-phosphate => Coenzyme A + LysoPA(22:0/0:0); catalysed by Glycerol-3-phosphate acyltransferase (GNPAT)
3. LysoPA(22:0/0:0) + Isotetracosanoyl-CoA => Coenzyme A + PA(22:0/i-24:0); catalysed by 1-Acyl-sn-glycerol-3-phosphate acyltransferase (AGPAT1)
4. PA(22:0/i-24:0) + Water => DG(22:0/i-24:0/0:0) + Phosphate; catalysed by Phosphatidate phosphatase

## Proteins
Glycerol-3-phosphate dehydrogenase [NAD(+)], cytoplasmic (GPD1, Q5EA88)

## Metabolites
Coenzyme A; DG(22:0/i-24:0/0:0); Dihydroxyacetone phosphate; Docosanoyl-CoA; Glycerol 3-phosphate; Hydrogen Ion; Isotetracosanoyl-CoA; LysoPA(22:0/0:0); NAD; NADH; PA(22:0/i-24:0); Phosphate; TG(22:0/i-24:0/16:0); Water